Cysteine Metabolism in Escherichia coli (genome 562.50211)
Subsystem of BiGGr 562_50211, a genome-scale metabolic model of Escherichia coli (genome 562.50211). It holds 12 reactions and 20 genes.
The model file names no subsystems; reactions are grouped by the subsystem or pathway that their identifiers have in BiGG, VMH, KEGG or MetaCyc, so a group may be only a fragment of its pathway.

1. Sulfate adenyltransferase (SADT2), EC 2.7.7.4
   ATP(4-) + GTP(4-) + H2O + sulfate -> 5'-adenylyl sulfate(2-) + GDP(3-) + phosphate + diphosphate(3-)  (cytosol)
   Genes: EGPMNBGA_04712 and EGPMNBGA_04713

2. adenylyl-sulfate kinase (ADSK), EC 2.7.1.25
   5'-adenylyl sulfate(2-) + ATP(4-) -> ADP(3-) + hydron + 3'-phosphonato-5'-adenylyl sulfate(4-)  (cytosol)
   Genes: EGPMNBGA_04714

3. sulfite reductase (NADPH2) (SULR), EC 1.8.1.2
   5 hydron + 3 NADPH(4-) + sulfite -> 3 H2O + hydrogen sulfide + 3 NADP(3-)  (cytosol)
   Genes: EGPMNBGA_04699 and EGPMNBGA_04700

4. cysteine synthase (CYSS_2), EC 2.5.1.47, 2.5.1.65
   O-acetyl-L-serine + hydrogen sulfide -> acetate + L-cysteine zwitterion + hydron  (cytosol)
   Genes: EGPMNBGA_00202 or EGPMNBGA_00208

5. Cysteine Desulfhydrase (CYSDS), EC 4.4.1.1, 4.4.1.28, 4.4.1.8
   L-cysteine zwitterion + H2O -> hydrogen sulfide + ammonium + pyruvate  (cytosol)
   Genes: EGPMNBGA_04294 or EGPMNBGA_03525

6. cysteine transaminase irreversible (CYSTA), EC 2.6.1.1, 2.6.1.3
   2-oxoglutarate(2-) + L-cysteine zwitterion -> L-glutamate(1-) + 3-mercaptopyruvate  (cytosol)
   Genes: EGPMNBGA_01719

7. 3-mercaptopyruvate sulfurtransferase (MCPST), EC 2.8.1.2
   hydrogen cyanide + 3-mercaptopyruvate -> hydron + pyruvate + thiocyanate  (cytosol)
   Genes: EGPMNBGA_00115

8. L-cysteine sulfinic acid desulfurase (CYSSADS), EC 4.1.1.12, 4.4.1.1
   3-sulfinato-L-alaninate(2-) + 2 hydron -> L-alanine + sulfur dioxide  (cytosol)
   Genes: EGPMNBGA_04655 or EGPMNBGA_01028

9. serine O-acetyltransferase (SERAT), EC 2.3.1.30
   acetyl-CoA(4-) + L-serine <-> O-acetyl-L-serine + coenzyme A(4-)  (cytosol)
   Genes: EGPMNBGA_03626

10. 3',5'-bisphosphate nucleotidase (BPNT), EC 3.1.3.7, 3.1.3.97
   H2O + adenosine 3',5'-bismonophosphate(4-) -> adenosine 5'-monophosphate(2-) + phosphate  (cytosol)
   Genes: EGPMNBGA_02941

11. alanyl aminopeptidase (cys-gly) (AMPTASECG), EC 3.4.11.1, 3.4.11.2, 3.4.11.23
   L-cysteinylglycine zwitterion + H2O -> L-cysteine zwitterion + glycine  (cytosol)
   Genes: EGPMNBGA_01715 or EGPMNBGA_02902 or EGPMNBGA_00113 or EGPMNBGA_02423

12. D-cysteine desulfhydrase (CYSDDS), EC 4.4.1.15
   D-cysteine zwitterion + H2O -> hydrogen sulfide + ammonium + pyruvate  (cytosol)
   Genes: EGPMNBGA_00801

Genes: EGPMNBGA_04294, EGPMNBGA_03525, EGPMNBGA_04712, EGPMNBGA_04713, EGPMNBGA_03626, EGPMNBGA_00202, EGPMNBGA_00208, EGPMNBGA_02941, EGPMNBGA_04699, EGPMNBGA_04700, EGPMNBGA_04714, EGPMNBGA_00115, EGPMNBGA_01715, EGPMNBGA_02902, EGPMNBGA_00113, EGPMNBGA_02423, EGPMNBGA_04655, EGPMNBGA_01028, EGPMNBGA_00801, EGPMNBGA_01719